One subsystem of 2702.167 (emmamglass/bacterialvaginosis_interactions), a genome-scale metabolic model of Gardnerella vaginalis: 5 reactions and 5 genes.
The model file names no subsystems; reactions are grouped by the subsystem or pathway that their identifiers have in BiGG, VMH, KEGG or MetaCyc, so a group may be only a fragment of its pathway.
Identifiers like mtv:RVBD_0781 are KEGG genes, often of other species, which seem to stand in for this genome's matching genes.

1. 3,4-Dihydroxy-L-Phenylalanine:Oxygen 4,5-Oxidoreductase (Recyclizing), EC 1.13.11.-, 1.13.11.29
   L-Dopa + O2 → 4-(L-Alanin-3-yl)-2-hydroxy-cis,cis-muconate 6-semialdehyde + H+  (cytosol)
   Genes: mtv:RVBD_0781

2. 3,4-Dihydroxyphenylglycolaldehyde Reductase, EC 1.1.1.1
   3,4-Dihydroxymandelaldehyde + NADH + H+ ⇌ 3,4-Dihydroxyphenylethyleneglycol + NAD  (cytosol)
   Genes: gvg:HMPREF0421_20841 or gvh:HMPREF9231_0240

3. 3-(4-Hydroxyphenyl)pyruvate keto-enol-isomerase, EC 5.3.2.1
   p-hydroxyphenylpyruvate → 4-Hydroxy-enol-phenylpyruvate  (cytosol)
   Genes: nop:Nos7524_1812

4. 5-Oxopent-3-ene-1,2,5-tricarboxylate carboxy-lyase, EC 4.1.1.68
   5-Carboxy-2-oxohept-3-enedioate + H+ → 2-Hydroxyhepta-2,4-dienedioate + CO2  (cytosol)
   Genes: aad:TC41_0457

5. rxn02885, EC 5.3.2.M1, 5.3.3.-
   2-Oxohept-3-enedioate ⇌ 2-Hydroxyhepta-2,4-dienedioate  (cytosol)
   Genes: aad:TC41_0457

Genes: mtv:RVBD_0781, gvg:HMPREF0421_20841, gvh:HMPREF9231_0240, nop:Nos7524_1812, aad:TC41_0457

Subsystem: Tyrosine metabolism